Pathway: Glutathione metabolism - Brucella abortus A13334
KEGG pathway baa00480
Organism: Brucella abortus A13334 (Prokaryotes > Bacteria > Alphaproteobacteria > Brucella)
Derived from the reference map by orthology, which does not show that the pathway is active here.
Class: Metabolism > Metabolism of other amino acids

## Glutathione biosynthesis, glutamate => glutathione (module M00118, complete in this genome)
1. L-Glutamate => gamma-L-Glutamyl-L-cysteine. ATP + L-Glutamate + L-Cysteine <=> ADP + Orthophosphate + gamma-L-Glutamyl-L-cysteine (R00894, EC 6.3.2.2). Catalysed by glutamate---cysteine ligase: BAA13334_II00974.
2. gamma-L-Glutamyl-L-cysteine => Glutathione. ATP + gamma-L-Glutamyl-L-cysteine + Glycine <=> ADP + Orthophosphate + Glutathione (R00497, EC 6.3.2.3). Catalysed by glutathione synthase: BAA13334_I00566.

## Further reactions
- 5-Oxoproline => L-Glutamate. ATP + 5-Oxoproline + 2 H2O <=> ADP + Orthophosphate + L-Glutamate (R00251, EC 3.5.2.9). Catalysed by 5-oxoprolinase (ATP-hydrolysing): BAA13334_II01112.
- NADPH + Glutathione disulfide => NADP+ + Glutathione. 2 Glutathione + NADP+ <=> Glutathione disulfide + NADPH + H+ (R00115, EC 1.8.1.7). Catalysed by glutathione reductase (NADPH): BAA13334_I02360.
- Cys-Gly => Glycine + L-Cysteine. Cys-Gly + H2O <=> L-Cysteine + Glycine (R00899, EC 3.4.11.1, 3.4.11.2). Catalysed by leucyl aminopeptidase: BAA13334_I00484, BAA13334_I02862; aminopeptidase N: BAA13334_I02958.
- RX + Glutathione => R-S-Glutathione. RX + Glutathione <=> Halide + R-S-Glutathione (R03522, EC 2.5.1.18). Catalysed by glutathione S-transferase: BAA13334_I01586, BAA13334_I02842, BAA13334_II00588, BAA13334_II01780.
- R-S-Cysteinylglycine => S-Substituted L-cysteine + Glycine. R-S-Cysteinylglycine + H2O <=> S-Substituted L-cysteine + Glycine (R04951, EC 3.4.11.1, 3.4.11.2). Catalysed by leucyl aminopeptidase: BAA13334_I00484, BAA13334_I02862; aminopeptidase N: BAA13334_I02958.
- Glutathione <=> Cys-Gly + 5-Oxoproline (R11861, EC 4.3.2.7). Catalysed by glutathione-specific gamma-glutamylcyclotransferase: BAA13334_I00803.
- Glutathione => Glutathione disulfide. 2 Glutathione + ROOH <=> Glutathione disulfide + H2O + ROH (R12578, EC 1.11.1.27). Catalysed by glutaredoxin/glutathione-dependent peroxiredoxin: BAA13334_I03161.
- NADP+ => NADPH. Isocitrate + NADP+ <=> 2-Oxoglutarate + CO2 + NADPH + H+ (R00267, EC 1.1.1.42). Catalysed by isocitrate dehydrogenase: BAA13334_I02062.
- NADP+ => NADPH. 6-Phospho-D-gluconate + NADP+ <=> D-Ribulose 5-phosphate + CO2 + NADPH + H+ (R01528, EC 1.1.1.44). Catalysed by 6-phosphogluconate dehydrogenase: BAA13334_II00386.
- NADP+ => NADPH. beta-D-Glucose 6-phosphate + NADP+ <=> D-Glucono-1,5-lactone 6-phosphate + NADPH + H+ (R02736, EC 1.1.1.363, 1.1.1.49). Catalysed by glucose-6-phosphate 1-dehydrogenase: BAA13334_II00952.
- L-Ornithine => Putrescine. L-Ornithine <=> Putrescine + CO2 (R00670, EC 4.1.1.17). Catalysed by ornithine decarboxylase: BAA13334_II00368.

## Modules complete in this genome
- Glutathione biosynthesis, glutamate => glutathione (M00118)
